# Cardiolipin Biosynthesis CL(a-13:0/15:0/20:0/i-21:0) (SMP0678742)

Organism: Rattus norvegicus
Category: Metabolite Pathway / Metabolic
Propagated by homology from SMP0232093

## Summary
Cardiolipin (CL) is an important component of the inner mitochondrial membrane where it constitutes about 20% of the total lipid composition. It is essential for the optimal function of numerous enzymes that are involved in mitochondrial energy metabolism (Wikipedia). Cardiolipin biosynthesis occurs mainly in the mitochondria, but there also exists an alternative synthesis route for CDP-diacylglycerol that takes place in the endoplasmic reticulum. This second route may supplement this pathway. All membrane-localized enzymes are coloured dark green in the image. First, dihydroxyacetone phosphate (or glycerone phosphate) from glycolysis is used by the cytosolic enzyme glycerol-3-phosphate dehydrogenase [NAD(+)] to synthesize sn-glycerol 3-phosphate. Second, the mitochondrial outer membrane enzyme glycerol-3-phosphate acyltransferase esterifies an acyl-group to the sn-1 position of sn-glycerol 3-phosphate to form 1-acyl-sn-glycerol 3-phosphate (lysophosphatidic acid or LPA). Third, the enzyme 1-acyl-sn-glycerol-3-phosphate acyltransferase converts LPA into phosphatidic acid (PA or 1,2-diacyl-sn-glycerol 3-phosphate) by esterifying an acyl-group to the sn-2 position of the glycerol backbone. PA is then transferred to the inner mitochondrial membrane to continue cardiolipin synthesis. Fourth, magnesium-dependent phosphatidate cytidylyltransferase catalyzes the conversion of PA into CDP-diacylglycerol. Fifth, CDP-diacylglycerol--glycerol-3-phosphate 3-phosphatidyltransferase synthesizes phosphatidylglycerophosphate (PGP). Sixth, phosphatidylglycerophosphatase and protein-tyrosine phosphatase dephosphorylates PGP to form phosphatidylglycerol (PG). Last, cardiolipin synthase catalyzes the synthesis of cardiolipin by transferring a phosphatidyl group from a second CDP-diacylglycerol to PG. It requires a divalent metal cation cofactor.

## References
PMID 15057822, PMID 22673903, PMID 15489334, PMID 15632090